One subsystem of G177_gf (liaochen1988/Deep_learning_metabolomics_Sergei), a genome-scale metabolic model of an organism or community that the file does not name: 32 reactions and 12 genes.
The model file names no subsystems; reactions are grouped by the subsystem or pathway that their identifiers have in BiGG, VMH, KEGG or MetaCyc, so a group may be only a fragment of its pathway.

reaction | equation | compartment | EC | gene rule | PMID
D-alanine-D-alanine ligase (reversible) | 2 D-Alanine + ATP <-> ADP + D-Alanyl-D-alanine + H+ + Phosphate | cytosol | 6.3.2.4 | PFFPKHCH_00239 | -
UDP-N-acetylmuramoyl-L-alanyl-D-glutamyl-meso-2,6-diaminopimeloyl-D-alanyl-D-alanine synthetase | D-Alanyl-D-alanine + ATP + UDP-N-acetylmuramoyl-L-alanyl-D-gamma-glutamyl-meso-2,6-diaminopimelate -> ADP + H+ + Phosphate + UDP-N-acetylmuramoyl-L-alanyl-D-glutamyl-meso-2,6-diaminopimeloyl-D-alanyl-D-alanine | cytosol | 6.3.2.10 | - | -
Phospho-N-acetylmuramoyl-pentapeptide-transferase (meso-2,6-diaminopimelate) | Undecaprenyl phosphate + UDP-N-acetylmuramoyl-L-alanyl-D-glutamyl-meso-2,6-diaminopimeloyl-D-alanyl-D-alanine -> Undecaprenyl-diphospho-N-acetylmuramoyl-L-alanyl-D-glutamyl-meso-2,6-diaminopimeloyl-D-alanyl-D-alanine + UMP | cytosol | 2.7.8.13 | - | -
UDP-N-acetylglucosamine-N-acetylmuramyl-(pentapeptide)pyrophosphoryl-undecaprenol N-acetylglucosamine transferase | UDP-N-acetyl-D-glucosamine + Undecaprenyl-diphospho-N-acetylmuramoyl-L-alanyl-D-glutamyl-meso-2,6-diaminopimeloyl-D-alanyl-D-alanine -> H+ + Undecaprenyl-diphospho-N-acetylmuramoyl-(N-acetylglucosamine)-L-ala-D-glu-meso-2,6-diaminopimeloyl-D-ala-D-ala + UDP | cytosol | 2.4.1.227 | - | -
Fatty-acid-CoA ligase (decanoate transport via vectoral Co-A coupling) | ATP [cytosol] + CoA [cytosol] + Decanoate (n-C10:0) [periplasm] + H+ [periplasm] -> AMP [cytosol] + Decanoyl-CoA (n-C10:0CoA) [cytosol] + H+ [cytosol] + Diphosphate [cytosol] | several | - | PFFPKHCH_00153 or PFFPKHCH_01068 | -
Fatty-acid-CoA ligase (dodecanoate transport via vectoral Co-A coupling) | ATP [cytosol] + CoA [cytosol] + Dodecanoate (n-C12:0) [periplasm] + H+ [periplasm] -> AMP [cytosol] + Dodecanoyl-CoA (n-C12:0CoA) [cytosol] + H+ [cytosol] + Diphosphate [cytosol] | several | - | PFFPKHCH_00153 or PFFPKHCH_01068 | -
Fatty-acid-CoA thioesterase (dodecanoate) | Dodecanoyl-CoA (n-C12:0CoA) + H2O -> CoA + Dodecanoate (n-C12:0) + H+ | cytosol | 3.1.2.2 | - | -
Fatty-acid-CoA ligase (tetradecanoate transport via vectoral Co-A coupling) | ATP [cytosol] + CoA [cytosol] + H+ [periplasm] + Tetradecanoate (n-C14:0) [periplasm] -> AMP [cytosol] + H+ [cytosol] + Diphosphate [cytosol] + Tetradecanoyl-CoA (n-C14:0CoA) [cytosol] | several | - | PFFPKHCH_00153 or PFFPKHCH_01068 | -
Fatty-acid-CoA thioesterase (tetradecanoate) | H2O + Tetradecanoyl-CoA (n-C14:0CoA) -> CoA + H+ + Tetradecanoate (n-C14:0) | cytosol | 3.1.2.2 | - | -
Fatty-acid-CoA ligase (tetradecenoate transport via vectoral Co-A coupling) | ATP [cytosol] + CoA [cytosol] + H+ [periplasm] + Tetradecenoate (n-C14:1) [periplasm] -> AMP [cytosol] + H+ [cytosol] + Diphosphate [cytosol] + Tetradecenoyl-CoA (n-C14:1CoA) [cytosol] | several | - | PFFPKHCH_00153 or PFFPKHCH_01068 | -
Fatty-acid-CoA thioesterase (tetradecenoate) | H2O + Tetradecenoyl-CoA (n-C14:1CoA) -> CoA + H+ + Tetradecenoate (n-C14:1) | cytosol | - | - | -
Fatty-acid-CoA ligase (hexadecanoate transport via vectoral Co-A coupling) | ATP [cytosol] + CoA [cytosol] + H+ [periplasm] + Hexadecanoate (n-C16:0) [periplasm] -> AMP [cytosol] + H+ [cytosol] + Palmitoyl-CoA (n-C16:0CoA) [cytosol] + Diphosphate [cytosol] | several | - | PFFPKHCH_00153 or PFFPKHCH_01068 | -
Fatty-acid-CoA ligase (hexadecenoate transport via vectoral Co-A coupling) | ATP [cytosol] + CoA [cytosol] + H+ [periplasm] + Hexadecenoate (n-C16:1) [periplasm] -> AMP [cytosol] + H+ [cytosol] + Hexadecenoyl-CoA (n-C16:1CoA) [cytosol] + Diphosphate [cytosol] | several | - | PFFPKHCH_00153 or PFFPKHCH_01068 | -
Fatty-acid-CoA thioesterase (hexadecenoate) | H2O + Hexadecenoyl-CoA (n-C16:1CoA) -> CoA + H+ + Hexadecenoate (n-C16:1) | cytosol | - | - | -
Fatty-acid-CoA ligase (octadecanoate transport via vectoral Co-A coupling) | ATP [cytosol] + CoA [cytosol] + H+ [periplasm] + Octadecanoate (n-C18:0) [periplasm] -> AMP [cytosol] + H+ [cytosol] + Diphosphate [cytosol] + Stearoyl-CoA (n-C18:0CoA) [cytosol] | several | - | PFFPKHCH_00153 or PFFPKHCH_01068 | -
Fatty-acid-CoA ligase (octadecenoate transport via vectoral Co-A coupling) | ATP [cytosol] + CoA [cytosol] + H+ [periplasm] + Octadecenoate (n-C18:1) [periplasm] -> AMP [cytosol] + H+ [cytosol] + Octadecenoyl-CoA (n-C18:1CoA) [cytosol] + Diphosphate [cytosol] | several | - | PFFPKHCH_00153 or PFFPKHCH_01068 | -
Fatty-acid-CoA ligase (hexanoate transport via vectoral Co-A coupling) | ATP [cytosol] + CoA [cytosol] + H+ [periplasm] + Hexanoate (n-C6:0) [periplasm] -> AMP [cytosol] + H+ [cytosol] + Hexanoyl-CoA (n-C6:0CoA) [cytosol] + Diphosphate [cytosol] | several | - | PFFPKHCH_00153 or PFFPKHCH_01068 | -
Fatty-acid-CoA thioesterase (hexanoate) | H2O + Hexanoyl-CoA (n-C6:0CoA) -> CoA + H+ + Hexanoate (n-C6:0) | cytosol | - | - | -
Fatty-acid-CoA ligase (octanoate transport via vectoral Co-A coupling) | ATP [cytosol] + CoA [cytosol] + H+ [periplasm] + Octanoate (n-C8:0) [periplasm] -> AMP [cytosol] + H+ [cytosol] + Octanoyl-CoA (n-C8:0CoA) [cytosol] + Diphosphate [cytosol] | several | - | PFFPKHCH_00153 or PFFPKHCH_01068 | -
Glucosamine-1-phosphate N-acetyltransferase | Acetyl-CoA + D-Glucosamine 1-phosphate -> N-Acetyl-D-glucosamine 1-phosphate + CoA + H+ | cytosol | 2.3.1.157, 2.3.1.4 | PFFPKHCH_00742 or PFFPKHCH_01469 | -
UDP-N-acetylglucosamine diphosphorylase | N-Acetyl-D-glucosamine 1-phosphate + H+ + UTP -> Diphosphate + UDP-N-acetyl-D-glucosamine | cytosol | 2.7.7.23 | PFFPKHCH_00742 or PFFPKHCH_01469 | -
UDP-N-acetylglucosamine 1-carboxyvinyltransferase | Phosphoenolpyruvate + UDP-N-acetyl-D-glucosamine -> Phosphate + UDP-N-acetyl-3-O-(1-carboxyvinyl)-D-glucosamine | cytosol | 2.5.1.7 | PFFPKHCH_01220 | -
UTP-glucose-1-phosphate uridylyltransferase (irreversible) | D-Glucose 1-phosphate + H+ + UTP -> Diphosphate + UDPglucose | cytosol | 2.7.7.64, 2.7.7.9 | PFFPKHCH_00742 | -
Mannose-1-phosphate guanylyltransferase (GDP) | GDP + H+ + D-Mannose 1-phosphate -> GDP-D-mannose + Phosphate | cytosol | 2.7.7.22 | PFFPKHCH_00143 | -
GDP-mannose mannosyl hydrolase | GDP-D-mannose + H2O -> GDP + H+ + D-Mannose | cytosol | - | - | -
Myo-inositol 1-phosphatase | H2O + 1D-myo-Inositol 1-phosphate -> Myo-Inositol + Phosphate | cytosol | 3.1.3.25 | PFFPKHCH_01046 or PFFPKHCH_01326 | -
Phosphoglucosamine mutase | D-Glucosamine 1-phosphate <-> D-Glucosamine 6-phosphate | cytosol | 5.4.2.10 | PFFPKHCH_00604 | -
UDP-N-acetylmuramoyl-L-alanine synthetase | L-Alanine + ATP + UDP-N-acetylmuramate -> ADP + H+ + Phosphate + UDP-N-acetylmuramoyl-L-alanine | cytosol | 6.3.2.8 | PFFPKHCH_00433 | -
UDP-N-acetylmuramoyl-L-alanyl-D-glutamate synthetase | ATP + D-Glutamate + UDP-N-acetylmuramoyl-L-alanine -> ADP + H+ + Phosphate + UDP-N-acetylmuramoyl-L-alanyl-D-glutamate | cytosol | 6.3.2.9 | - | -
UDP-N-acetylmuramoyl-L-alanyl-D-glutamyl-meso-2,6-diaminopimelate synthetase | Meso-2,6-Diaminoheptanedioate + ATP + UDP-N-acetylmuramoyl-L-alanyl-D-glutamate -> ADP + H+ + Phosphate + UDP-N-acetylmuramoyl-L-alanyl-D-gamma-glutamyl-meso-2,6-diaminopimelate | cytosol | 6.3.2.13 | PFFPKHCH_00452 | -
Undecaprenyl-diphosphatase | H2O + Undecaprenyl diphosphate -> H+ + Phosphate + Undecaprenyl phosphate | cytosol | - | - | -
Undecaprenyl phosphate transport (external to cytoplasm) | Undecaprenyl phosphate [extracellular space] -> Undecaprenyl phosphate [cytosol] | several | - | - | -

Subsystem: Cell Envelope Biosynthesis